A KEGG organism pathway
Organism: Nitrosospira multiformis (Prokaryotes > Bacteria > Betaproteobacteria > Nitrosospira)
Derived from the reference map by orthology, which does not show that the pathway is active here.

[Reaction sequence 1 (genes listed for only part of it)]
(1) Sulfate => Adenylyl sulfate. ATP + Sulfate <=> Diphosphate + Adenylyl sulfate (R00529, EC 2.7.7.4). Catalysed by sulfate adenylyltransferase subunit 1: Nmul_A1149; sulfate adenylyltransferase subunit 2: Nmul_A1148.
(2) Adenylyl sulfate => 3'-Phosphoadenylyl sulfate. ATP + Adenylyl sulfate <=> ADP + 3'-Phosphoadenylyl sulfate (R00509, EC 2.7.1.25). Catalysed by adenylylsulfate kinase: Nmul_A0299.
(3) 3'-Phosphoadenylyl sulfate => Sulfite. Thioredoxin + 3'-Phosphoadenylyl sulfate <=> Thioredoxin disulfide + Sulfite + Adenosine 3',5'-bisphosphate (R02021, EC 1.8.4.8). Catalysed by phosphoadenosine phosphosulfate reductase: Nmul_A1147.
(4) Sulfite => Hydrogen sulfide. Reaction R00858 or R00859. No gene is listed for this step.

[Further reactions]
Hydrogen sulfide => L-Cysteine. O-Acetyl-L-serine + Hydrogen sulfide <=> L-Cysteine + Acetate (R00897, EC 2.5.1.47). Catalysed by cysteine synthase: Nmul_A2072.

This pathway is Sulfur cycle - Nitrosospira multiformis.
KEGG pathway nmu01320
Class: Pathway map

[Modules complete in this genome]
Cysteine biosynthesis, serine => cysteine (M00021)
